A KEGG organism pathway
Organism: Francisella tularensis subsp. novicida F6168 (Prokaryotes > Bacteria > other Gammaproteobacteria > Francisella)
Derived from the reference map by orthology, which does not show that the pathway is active here.

## Reactions
  7-Methyl-3-oxo-6-octenoyl-CoA => 5-Methylhex-4-enoyl-CoA. 7-Methyl-3-oxo-6-octenoyl-CoA + CoA <=> 5-Methylhex-4-enoyl-CoA + Acetyl-CoA (R08091, EC 2.3.1.16). Catalysed by acetyl-CoA acyltransferase: AS84_1066.
  5-Methyl-3-oxo-4-hexenoyl-CoA => 3-Methylcrotonyl-CoA. 5-Methyl-3-oxo-4-hexenoyl-CoA + CoA <=> 3-Methylcrotonyl-CoA + Acetyl-CoA (R08095, EC 2.3.1.16). Catalysed by acetyl-CoA acyltransferase: AS84_1066.

The pathway described above: Pinene, camphor and geraniol degradation - Francisella tularensis subsp. novicida F6168
KEGG pathway ftd00907
Class: Metabolism > Metabolism of terpenoids and polyketides
